# Fatty acid biosynthesis - Rickettsia sp. 2024-CO-Wats
KEGG pathway riz00061
Organism: Rickettsia sp. 2024-CO-Wats (Prokaryotes > Bacteria > Alphaproteobacteria > Rickettsia)
Derived from the reference map by orthology, which does not show that the pathway is active here.
Only part of this genome's gene assignments is listed here.
Class: Metabolism > Lipid metabolism

Reactions
- Acetyl-[acyl-carrier protein] + Malonyl-[acyl-carrier protein] => Acetoacetyl-[acp]. Acetyl-[acyl-carrier protein] + Malonyl-[acyl-carrier protein] <=> Acetoacetyl-[acp] + CO2 + Acyl-carrier protein (R04355, EC 2.3.1.179). Catalysed by 3-oxoacyl-[acyl-carrier-protein] synthase II: fabF (ACE5D9_04320).
- But-2-enoyl-[acyl-carrier protein] <=> Butyryl-[acp]. Butyryl-[acp] + NAD+ <=> But-2-enoyl-[acyl-carrier protein] + NADH + H+ (R04429, EC 1.3.1.9). Catalysed by enoyl-[acyl-carrier protein] reductase I: fabI (ACE5D9_00765).
- But-2-enoyl-[acyl-carrier protein] <=> Butyryl-[acp]. Butyryl-[acp] + NADP+ <=> But-2-enoyl-[acyl-carrier protein] + NADPH + H+ (R04430, EC 1.3.1.10). Catalysed by enoyl-[acyl-carrier protein] reductase I: fabI.
- Butyryl-[acp] + Malonyl-[acyl-carrier protein] => 3-Oxohexanoyl-[acp]. Butyryl-[acp] + Malonyl-[acyl-carrier protein] <=> 3-Oxohexanoyl-[acp] + CO2 + Acyl-carrier protein (R04952, EC 2.3.1.179). Catalysed by 3-oxoacyl-[acyl-carrier-protein] synthase II: fabF.
- trans-Hex-2-enoyl-[acp] <=> Hexanoyl-[acp]. Hexanoyl-[acp] + NAD+ <=> trans-Hex-2-enoyl-[acp] + NADH + H+ (R04955, EC 1.3.1.9). Catalysed by enoyl-[acyl-carrier protein] reductase I: fabI.
- trans-Hex-2-enoyl-[acp] <=> Hexanoyl-[acp]. Hexanoyl-[acp] + NADP+ <=> trans-Hex-2-enoyl-[acp] + NADPH + H+ (R04956, EC 1.3.1.10). Catalysed by enoyl-[acyl-carrier protein] reductase I: fabI.
- Hexanoyl-[acp] + Malonyl-[acyl-carrier protein] => 3-Oxooctanoyl-[acp]. Hexanoyl-[acp] + Malonyl-[acyl-carrier protein] <=> 3-Oxooctanoyl-[acp] + CO2 + Acyl-carrier protein (R04957, EC 2.3.1.179). Catalysed by 3-oxoacyl-[acyl-carrier-protein] synthase II: fabF.
- trans-Oct-2-enoyl-[acp] <=> Octanoyl-[acp]. Octanoyl-[acp] + NAD+ <=> trans-Oct-2-enoyl-[acp] + NADH + H+ (R04958, EC 1.3.1.9). Catalysed by enoyl-[acyl-carrier protein] reductase I: fabI.
- trans-Oct-2-enoyl-[acp] <=> Octanoyl-[acp]. Octanoyl-[acp] + NADP+ <=> trans-Oct-2-enoyl-[acp] + NADPH + H+ (R04959, EC 1.3.1.10). Catalysed by enoyl-[acyl-carrier protein] reductase I: fabI.
- Octanoyl-[acp] + Malonyl-[acyl-carrier protein] => 3-Oxodecanoyl-[acp]. Octanoyl-[acp] + Malonyl-[acyl-carrier protein] <=> 3-Oxodecanoyl-[acp] + CO2 + Acyl-carrier protein (R04960, EC 2.3.1.179). Catalysed by 3-oxoacyl-[acyl-carrier-protein] synthase II: fabF.
- trans-Dec-2-enoyl-[acp] <=> Decanoyl-[acp]. Decanoyl-[acp] + NAD+ <=> trans-Dec-2-enoyl-[acp] + NADH + H+ (R04961, EC 1.3.1.9). Catalysed by enoyl-[acyl-carrier protein] reductase I: fabI.
- trans-Dec-2-enoyl-[acp] <=> Decanoyl-[acp]. Decanoyl-[acp] + NADP+ <=> trans-Dec-2-enoyl-[acp] + NADPH + H+ (R04962, EC 1.3.1.10). Catalysed by enoyl-[acyl-carrier protein] reductase I: fabI.
- Decanoyl-[acp] + Malonyl-[acyl-carrier protein] => 3-Oxododecanoyl-[acp]. Decanoyl-[acp] + Malonyl-[acyl-carrier protein] <=> 3-Oxododecanoyl-[acp] + CO2 + Acyl-carrier protein (R04963, EC 2.3.1.179). Catalysed by 3-oxoacyl-[acyl-carrier-protein] synthase II: fabF.
- trans-Dodec-2-enoyl-[acp] <=> Dodecanoyl-[acyl-carrier protein]. Dodecanoyl-[acyl-carrier protein] + NAD+ <=> trans-Dodec-2-enoyl-[acp] + NADH + H+ (R04724, EC 1.3.1.9). Catalysed by enoyl-[acyl-carrier protein] reductase I: fabI.
- trans-Dodec-2-enoyl-[acp] <=> Dodecanoyl-[acyl-carrier protein]. Dodecanoyl-[acyl-carrier protein] + NADP+ <=> trans-Dodec-2-enoyl-[acp] + NADPH + H+ (R04725, EC 1.3.1.10). Catalysed by enoyl-[acyl-carrier protein] reductase I: fabI.
- Dodecanoyl-[acyl-carrier protein] + Malonyl-[acyl-carrier protein] => 3-Oxotetradecanoyl-[acp]. Dodecanoyl-[acyl-carrier protein] + Malonyl-[acyl-carrier protein] <=> 3-Oxotetradecanoyl-[acp] + CO2 + Acyl-carrier protein (R04726, EC 2.3.1.179). Catalysed by 3-oxoacyl-[acyl-carrier-protein] synthase II: fabF.
- trans-Tetradec-2-enoyl-[acp] <=> Tetradecanoyl-[acp]. Tetradecanoyl-[acp] + NAD+ <=> trans-Tetradec-2-enoyl-[acp] + NADH + H+ (R04966, EC 1.3.1.9). Catalysed by enoyl-[acyl-carrier protein] reductase I: fabI.
- trans-Tetradec-2-enoyl-[acp] <=> Tetradecanoyl-[acp]. Tetradecanoyl-[acp] + NADP+ <=> trans-Tetradec-2-enoyl-[acp] + NADPH + H+ (R04967, EC 1.3.1.10). Catalysed by enoyl-[acyl-carrier protein] reductase I: fabI.
- Tetradecanoyl-[acp] + Malonyl-[acyl-carrier protein] => 3-Oxohexadecanoyl-[acp]. Tetradecanoyl-[acp] + Malonyl-[acyl-carrier protein] <=> 3-Oxohexadecanoyl-[acp] + CO2 + Acyl-carrier protein (R04968, EC 2.3.1.179). Catalysed by 3-oxoacyl-[acyl-carrier-protein] synthase II: fabF.
- trans-Hexadec-2-enoyl-[acp] <=> Hexadecanoyl-[acp]. Hexadecanoyl-[acp] + NAD+ <=> trans-Hexadec-2-enoyl-[acp] + NADH + H+ (R04969, EC 1.3.1.9). Catalysed by enoyl-[acyl-carrier protein] reductase I: fabI.
- trans-Hexadec-2-enoyl-[acp] <=> Hexadecanoyl-[acp]. Hexadecanoyl-[acp] + NADP+ <=> trans-Hexadec-2-enoyl-[acp] + NADPH + H+ (R04970, EC 1.3.1.10). Catalysed by enoyl-[acyl-carrier protein] reductase I: fabI.
- Acyl-[acyl-carrier protein] + Malonyl-[acyl-carrier protein] => 3-Oxoacyl-[acyl-carrier protein]. Acyl-[acyl-carrier protein] + Malonyl-[acyl-carrier protein] <=> 3-Oxoacyl-[acyl-carrier protein] + CO2 + Acyl-carrier protein (R02768, EC 2.3.1.179). Catalysed by 3-oxoacyl-[acyl-carrier-protein] synthase II: fabF.
- trans-2,3-Dehydroacyl-[acyl-carrier protein] <=> Acyl-[acyl-carrier protein]. Acyl-[acyl-carrier protein] + NAD+ <=> trans-2,3-Dehydroacyl-[acyl-carrier protein] + NADH + H+ (R01403, EC 1.3.1.9). Catalysed by enoyl-[acyl-carrier protein] reductase I: fabI.
- trans-2,3-Dehydroacyl-[acyl-carrier protein] <=> Acyl-[acyl-carrier protein]. Acyl-[acyl-carrier protein] + NADP+ <=> trans-2,3-Dehydroacyl-[acyl-carrier protein] + NADPH + H+ (R01404, EC 1.3.1.10). Catalysed by enoyl-[acyl-carrier protein] reductase I: fabI.
- Hexadecanoyl-[acp] + Malonyl-[acyl-carrier protein] => 3-Oxostearoyl-[acp]. Hexadecanoyl-[acp] + Malonyl-[acyl-carrier protein] <=> 3-Oxostearoyl-[acp] + Acyl-carrier protein + CO2 (R07762, EC 2.3.1.179). Catalysed by 3-oxoacyl-[acyl-carrier-protein] synthase II: fabF.
- (2E)-Octadecenoyl-[acp] <=> Octadecanoyl-[acyl-carrier protein]. (2E)-Octadecenoyl-[acp] + NADH + H+ <=> Octadecanoyl-[acyl-carrier protein] + NAD+ (R07765, EC 1.3.1.9). Catalysed by enoyl-[acyl-carrier protein] reductase I: fabI.
